One subsystem of 11172 (SBRG/Pseudomonas_putida_GEMs), a genome-scale metabolic model of an organism or community that the file does not name: 15 reactions and 11 genes.
The model file names no subsystems; reactions are grouped by the subsystem or pathway that their identifiers have in BiGG, VMH, KEGG or MetaCyc, so a group may be only a fragment of its pathway.

1. murein polymerizing transglycosylase
   2 Undecaprenyl-diphospho-N-acetylmuramoyl-(N-acetylglucosamine)-L-ala-D-glu-meso-2,6-diaminopimeloyl-D-ala-D-ala [cytosol] → 2 H+ [cytosol] + Two linked disacharide pentapeptide murein units (uncrosslinked, middle of chain) [compartment p] + 2 Undecaprenyl diphosphate [cytosol]
   Genes: (PP_0572 and PP_1336 and PP_0601) or (PP_4683 and PP_1336 and PP_0601) or (PP_5084 and PP_1336 and PP_0601) or (PP_5107 and PP_1336 and PP_0601)

2. murein crosslinking transpeptidase 1A A2pm D ala periplasm
   Two linked disacharide pentapeptide murein units (uncrosslinked, middle of chain) → D-Alanine + Two disacharide linked murein units, pentapeptide crosslinked tetrapeptide (A2pm->D-ala) (middle of chain)  (compartment p)
   Genes: PP_5084 or PP_4683 or PP_3741 or PP_4807 or PP_1331

3. murein D D carboxypeptidase murein5px4p periplasm, EC 3.4.16.4
   H2O + Two disacharide linked murein units, pentapeptide crosslinked tetrapeptide (A2pm->D-ala) (middle of chain) → D-Alanine + Two disacharide linked murein units, tetrapeptide corsslinked tetrapeptide (A2pm->D-ala) (middle of chain)  (compartment p)
   Genes: PP_4803 or PP_2098

4. murein L D carboxypeptidase murein5px4p periplasm, EC 3.4.17.13
   H2O + Two disacharide linked murein units, pentapeptide crosslinked tetrapeptide (A2pm->D-ala) (middle of chain) → D-Alanyl-D-alanine + Two disacharide linked murein units, tripeptide crosslinked tetrapeptide (A2pm->D-ala) (middle of chain)  (compartment p)

5. murein crosslinking transpeptidase 1B A2pm A2pm periplasm
   Two linked disacharide pentapeptide murein units (uncrosslinked, middle of chain) → D-Alanyl-D-alanine + Two disacharide linked murein units, pentapeptide corsslinked tripeptide (A2pm->A2pm) (middle of chain)  (compartment p)
   Genes: PP_5084 or PP_4683

6. murein L D carboxypeptidase murein5px3p periplasm, EC 3.4.17.13
   H2O + Two disacharide linked murein units, pentapeptide corsslinked tripeptide (A2pm->A2pm) (middle of chain) → D-Alanyl-D-alanine + Two disacharide linked murein units, tripeptide crosslinked tripeptide (A2pm->A2pm) (middle of chain)  (compartment p)

7. murein D D carboxypeptidase murein5p5p periplasm, EC 3.4.16.4
   H2O + Two linked disacharide pentapeptide murein units (uncrosslinked, middle of chain) → D-Alanine + Two linked disacharide pentapeptide and tetrapeptide murein units (uncrosslinked, middle of chain)  (compartment p)
   Genes: PP_2098 or PP_4803

8. murein D D carboxypeptidase murein5p4p periplasm, EC 3.4.16.4
   H2O + Two linked disacharide pentapeptide and tetrapeptide murein units (uncrosslinked, middle of chain) → D-Alanine + Two linked disacharide tetrapeptide murein units (uncrosslinked, middle of chain)  (compartment p)
   Genes: PP_4803 or PP_2098

9. murein L D carboxypeptidase murein4p4p periplasm, EC 3.4.17.13
   H2O + Two linked disacharide tetrapeptide murein units (uncrosslinked, middle of chain) → D-Alanine + Two linked disacharide tetrapeptide and tripeptide murein units (uncrosslinked, middle of chain)  (compartment p)

10. murein L D carboxypeptidase murein4p3p periplasm, EC 3.4.17.13
   H2O + Two linked disacharide tetrapeptide and tripeptide murein units (uncrosslinked, middle of chain) → D-Alanine + Two linked disacharide tripeptide murein units (uncrosslinked, middle of chain)  (compartment p)

11. murein L D carboxypeptidase murein5p5p periplasm, EC 3.4.17.13
   H2O + Two linked disacharide pentapeptide murein units (uncrosslinked, middle of chain) → D-Alanyl-D-alanine + Two linked disacharide pentapeptide and tripeptide murein units (uncrosslinked, middle of chain)  (compartment p)

12. murein D D carboxypeptidase murein5p3p periplasm, EC 3.4.16.4
   H2O + Two linked disacharide pentapeptide and tripeptide murein units (uncrosslinked, middle of chain) → D-Alanine + Two linked disacharide tetrapeptide and tripeptide murein units (uncrosslinked, middle of chain)  (compartment p)
   Genes: PP_2098 or PP_4803

13. murein polymerizing transglycosylase 2 three linked units
   Two linked disacharide pentapeptide murein units (uncrosslinked, middle of chain) [compartment p] + Undecaprenyl-diphospho-N-acetylmuramoyl-(N-acetylglucosamine)-L-ala-D-glu-meso-2,6-diaminopimeloyl-D-ala-D-ala [cytosol] → H+ [cytosol] + Three linked disacharide pentapeptide murein units (uncrosslinked, middle of chain) [compartment p] + Undecaprenyl diphosphate [cytosol]
   Genes: (PP_0572 and PP_1336 and PP_0601) or (PP_4683 and PP_1336 and PP_0601) or (PP_5084 and PP_1336 and PP_0601) or (PP_5107 and PP_1336 and PP_0601)

14. murein crosslinking transpeptidase 1A A2pm D ala periplasm
   Three linked disacharide pentapeptide murein units (uncrosslinked, middle of chain) → 2 D-Alanine + Three disacharide linked murein units (pentapeptide crosslinked tetrapeptide (A2pm->D-ala) tetrapeptide corsslinked tetrapeptide (A2pm->D-ala)) (middle of chain)  (compartment p)
   Genes: PP_1331 or PP_5084 or PP_3741 or PP_4683

15. murein D D carboxypeptidase murein5px4px4p periplasm, EC 3.4.16.4
   H2O + Three disacharide linked murein units (pentapeptide crosslinked tetrapeptide (A2pm->D-ala) tetrapeptide corsslinked tetrapeptide (A2pm->D-ala)) (middle of chain) → D-Alanine + Three disacharide linked murein units (tetrapeptide crosslinked tetrapeptide (A2pm->D-ala) & tetrapeptide corsslinked tetrapeptide (A2pm->D-ala)) (middle of chain)  (compartment p)
   Genes: PP_2098 or PP_4803

Genes: PP_5084, PP_4683, PP_3741, PP_4807, PP_1331, PP_4803, PP_2098, PP_0572, PP_1336, PP_0601, PP_5107

Subsystem: Murein Biosynthesis